425941.89 (emmamglass/ProbioticsAndWomensHealth): D-Alanine metabolism
Organism: Hoylesella nanceiensis
3 reactions and 4 genes.
The model file names no subsystems; reactions are grouped by the subsystem or pathway that their identifiers have in BiGG, VMH, KEGG or MetaCyc, so a group may be only a fragment of its pathway.
The model names genes by KEGG entries, such as aps:CFPG_122. These are probably homologs, not this organism's own genes.

reaction | equation | compartment | EC | gene rule | PMID
rxn38030_c: ALAR | L-Alanine <=> D-Alanine | cytosol | 5.1.1.1 | aps:CFPG_122 | -
rxn38070_c: ALAALAr | ATP + 2 D-Alanine => ADP + Phosphate + H+ + Ala-Ala | cytosol | 6.3.2.4 | pro:HMPREF0669_01055 or hhy:Halhy_2387 | -
rxn06227_c: D-Alanine:poly(ribitol phosphate) ligase (AMP-forming) | (Ribitol phosphate)n + ATP + D-Alanine <=> O-D-Alanyl-poly(ribitol phosphate) + PPi + AMP + H+ | cytosol | 6.1.1.13 | pro:HMPREF0669_01698 | -